One subsystem of SRR9220104.asm1 (Gibbons-Lab/2021_microbiome_course_data), a genome-scale metabolic model of an organism or community that the file does not name: 5 reactions and 15 genes.
The model file names no subsystems; reactions are grouped by the subsystem or pathway that their identifiers have in BiGG, VMH, KEGG or MetaCyc, so a group may be only a fragment of its pathway.

1. CELLBpts_2
   Cellobiose [extracellular space] + 2 H+ [cytosol] + Phosphoenolpyruvate [cytosol] => Cellobiose 6 phosphate C12H21O14P [cytosol] + Pyruvate [cytosol]
   Genes: k141_31_144 or (k141_31_143 and k141_31_144) or (k141_31_144 and k141_442_32 and k141_442_34) or (k141_31_145 and k141_442_33 and k141_442_34)

2. DACHpts
   Diacetylchitobiose [extracellular space] + Phosphoenolpyruvate [cytosol] => Diacetylchitobiose-6-phosphate [cytosol] + Pyruvate [cytosol]
   Genes: k141_31_143 and k141_442_32 and k141_442_33

3. GLCADpts
   Alpha D-glucose [extracellular space] + Phosphoenolpyruvate [cytosol] => Alpha-D-glucose 6 phosphate [cytosol] + Pyruvate [cytosol]
   Genes: k141_374_128 or k141_441_95 or (k141_31_87 and k141_510_167) or (k141_374_128 and k141_510_167)

4. D-sorbitol transport via PEP:Pyr PTS
   Phosphoenolpyruvate [cytosol] + D-Sorbitol [extracellular space] => Pyruvate [cytosol] + D-Sorbitol 6-phosphate [cytosol]
   Genes: k141_510_168 or (k141_656_123 and k141_656_124) or (k141_656_123 and k141_656_124 and k141_656_125)
   MetaNetX MNXR104290

5. TGTpts
   Phosphoenolpyruvate [cytosol] + Tagatose [extracellular space] => Pyruvate [cytosol] + D-Tagatose 6-phosphate [cytosol]
   Genes: k141_441_332

Genes: k141_31_144, k141_31_143, k141_442_32, k141_442_34, k141_31_145, k141_442_33, k141_374_128, k141_441_95, k141_31_87, k141_510_167, k141_510_168, k141_656_123, k141_656_124, k141_656_125, k141_441_332

Subsystem: PEP-dependent transporter